One subsystem of Published model iAbaylyiV4, a genome-scale metabolic model of Acinetobacter baylyi ADP1: 1 reaction and 2 genes.
The model file names no subsystems; reactions are grouped by the subsystem or pathway that their identifiers have in BiGG, VMH, KEGG or MetaCyc, so a group may be only a fragment of its pathway.

- salicylate + nadh + o2 -> co2 + catechol + nad + h2o in the cytosol. salicylate 1-monooxygenase, encoded by ACIAD_RS04530 [ACIAD0984] or salA [ACIAD1424].

Genes: ACIAD_RS04530, salA

Subsystem: superpathway of salicylate degradation